Tropane, piperidine and pyridine alkaloid biosynthesis in Komagataella pastoris (strain GS115 / ATCC 20864)
Subsystem of Path2Models BMID000000140620, a genome-scale metabolic model of Komagataella pastoris (strain GS115 / ATCC 20864). It holds 4 reactions and 8 genes.
The model assigns no subsystems; reactions are grouped by the KEGG pathway of their KEGG reaction, so a group may be only a fragment of its pathway. Arrows are two-way because the pipeline did not curate directions.

1. L-Phenylalanine:2-oxoglutarate aminotransferase, EC 2.6.1.1, 2.6.1.24, 2.6.1.42, 2.6.1.5, 2.6.1.57, 2.6.1.58, 2.6.1.60, 2.6.1.7, 2.6.1.9
   2-oxoglutarate + L-phenylalanine <=> keto-phenylpyruvate + L-glutamate  (intracellular)
   Genes: PAS_chr1_4_0608 or PAS_chr2_1_0684 or PAS_chr1_1_0200 or PAS_chr4_0974 or PAS_chr4_0147

2. L-phenylalanine:pyruvate aminotransferase, EC 2.6.1.58
   pyruvate + L-phenylalanine <=> keto-phenylpyruvate + L-alanine zwitterion  (intracellular)
   Genes: PAS_chr4_0147 or PAS_chr1_1_0200 or PAS_chr1_4_0608 or PAS_chr2_1_0684 or PAS_chr4_0974

3. primary-amine oxidase, EC 1.4.3.21, 1.4.3.6
   H(+) + NH4(+) + 1-methylpyrrolinium + hydrogen peroxide <=> H(+) + N-methylputrescinium(2+) + dioxygen  (intracellular)
   Genes: PAS_chr1_4_0441 or PAS_chr2_1_0307 or PAS_chr4_0621

4. primary-amine oxidase, EC 1.4.3.21
   H(+) + H2O + dioxygen + cadaverine <=> H(+) + NH4(+) + hydrogen peroxide + 5-aminopentanal  (intracellular)
   Genes: PAS_chr1_4_0441 or PAS_chr2_1_0307 or PAS_chr4_0621

Genes: PAS_chr1_4_0608, PAS_chr2_1_0684, PAS_chr1_1_0200, PAS_chr4_0974, PAS_chr4_0147, PAS_chr1_4_0441, PAS_chr2_1_0307, PAS_chr4_0621